A KEGG organism pathway
Organism: Campylobacter jejuni subsp. jejuni IA3902 (Prokaryotes > Bacteria > Campylobacterota > Campylobacter)
Genes are placed on KEGG's reference pathway by orthology. The organism may not use every step.

Reactions
- Succinate + Quinone => Fumarate + Hydroquinone. Quinone + Succinate <=> Hydroquinone + Fumarate (R02164, EC 1.3.5.1). Catalysed by succinate dehydrogenase flavoprotein subunit: frdA (CJSA_0382); succinate dehydrogenase iron-sulfur subunit: sdhB (CJSA_0410); succinate dehydrogenase cytochrome b subunit: sdhB (CJSA_0411); succinate dehydrogenase iron-sulfur subunit: frdB (CJSA_0383); succinate dehydrogenase subunit C: frdC (CJSA_0381).
- Ubiquinone + NADH + H+ => Ubiquinol + NAD+. Ubiquinone + NADH + H+ + 4 H+ <=> Ubiquinol + NAD+ + 4 H+ (R11945, EC 7.1.1.2). Catalysed by NADH-quinone oxidoreductase subunit A: nuoA (CJSA_1491); NADH-quinone oxidoreductase subunit B: nuoB (CJSA_1490); NADH-quinone oxidoreductase subunit C: nuoC (CJSA_1489); NADH-quinone oxidoreductase subunit D: nuoD (CJSA_1488); NADH-quinone oxidoreductase subunit E: CJSA_1487; NADH-quinone oxidoreductase subunit F: CJSA_1486; NADH-quinone oxidoreductase subunit G: nuoG (CJSA_1485); NADH-quinone oxidoreductase subunit H: nuoH (CJSA_1484); NADH-quinone oxidoreductase subunit I: nuol (CJSA_1483); NADH-quinone oxidoreductase subunit J: nuoJ (CJSA_1482); NADH-quinone oxidoreductase subunit K: nuoK (CJSA_1481); NADH-quinone oxidoreductase subunit L: nuoL (CJSA_1480); NADH-quinone oxidoreductase subunit M: nuoM (CJSA_1479); NADH-quinone oxidoreductase subunit N: nuoN (CJSA_1478).

Other genes on the map
- petA (CJSA_1124): putative ubiquinol-cytochrome C reductase iron-sulfur subunit [K00411; EC 7.1.1.8]
- petB (CJSA_1123): putative ubiquinol-cytochrome C reductase cytochrome B subunit [K00412]
- petC (CJSA_1122): putative ubiquinol-cytochrome C reductase cytochrome C subunit [K00413]
- ccoN (CJSA_1413): cb-type cytochrome C oxidase subunit I [K00404; EC 7.1.1.9]
- ccoO (CJSA_1412): cb-type cytochrome C oxidase subunit II [K00405]
- ccoQ (CJSA_1411): cb-type cytochrome C oxidase subunit IV [K00407]
- ccoP (CJSA_1410): cb-type cytochrome C oxidase subunit III [K00406]
- cydA (CJSA_0074): cytochrome d ubiquinol oxidase, subunit I [K00425; EC 7.1.1.7]
- cydB (CJSA_0075): cytochrome d ubiquinol oxidase, subunit II [K00426; EC 7.1.1.7]
- CJSA_1093: cytochrome c553 [K08738]
- atpA (CJSA_0096): F0F1 ATP synthase subunit alpha [K02111; EC 7.1.2.2, 7.2.2.1]
- atpD (CJSA_0098): F0F1 ATP synthase subunit beta [K02112; EC 7.1.2.2, 7.2.2.1]
- atpG (CJSA_0097): F0F1 ATP synthase subunit gamma [K02115]
- atpH (CJSA_0095): F0F1 ATP synthase subunit delta [K02113]
- atpC (CJSA_0099): F0F1 ATP synthase subunit epsilon [K02114]
- atpB (CJSA_1142): F0F1 ATP synthase subunit A [K02108]
- atpF' (CJSA_0093): F0F1 ATP synthase subunit B [K02109]
- atpF (CJSA_0094): F0F1 ATP synthase subunit B [K02109]
- atpE (CJSA_0881): F0F1 ATP synthase subunit C [K02110]
- ppa (CJSA_0605): inorganic pyrophosphatase [K01507; EC 3.6.1.1]
- ppk (CJSA_1294): polyphosphate kinase [K00937; EC 2.7.4.1]
- CJSA_0572: putative polyphosphate kinase [K22468; EC 2.7.4.34]

Compounds on the reference map, across all species
H2O; ATP; NAD+; NADH; Oxygen; ADP; Orthophosphate; Diphosphate; Succinate; FMN; H+; Fumarate; Ubiquinol; Ubiquinone; Cytochrome c; Triphosphate

The pathway described above: Oxidative phosphorylation - Campylobacter jejuni subsp. jejuni IA3902
KEGG pathway cji00190
Class: Metabolism > Energy metabolism

Modules complete in this genome
- Cytochrome c oxidase, cbb3-type (M00156)
- NADH:quinone oxidoreductase, prokaryotes (M00144)
- Cytochrome bc1 complex respiratory unit (M00151)
- F-type ATPase, prokaryotes and chloroplasts (M00157)
